Sphingolipid metabolism in Firmicutes bacterium CAG:791 (metagenomic species pangenome msp_0825)
Subsystem of Gut microbiome atlas model msp_0825, a genome-scale metabolic model of Firmicutes bacterium CAG:791 (metagenomic species pangenome msp_0825). It holds 5 reactions.
The model file names no subsystems; reactions are grouped by the subsystem or pathway that their identifiers have in BiGG, VMH, KEGG or MetaCyc, so a group may be only a fragment of its pathway.

reaction | equation | compartment | EC | gene rule | PMID
beta-D-Galactosyl-1,4-beta-D-glucosylceramide galactohydrolase | H2O + LacCer → beta D-Galactose + Glucocerebroside | cytosol | 3.2.1.23 | - | -
Acylneuraminyl hydrolase | H2O + GM4 → Neu5Ac + Cerebroside | cytosol | 3.2.1.18 | - | -
Sulfatide sulfohydrolase | H2O + Sulfatide → Sulfate + H+ + Cerebroside | cytosol | 3.1.6.1, 3.1.6.8 | - | -
beta-D-Galactosyl-1,4-beta-D-glucosylceramide galactohydrolase | H2O + LacCer → Galactose + Glucocerebroside | cytosol | 3.2.1.23 | - | -
Digalactosylceramide galactohydrolase | H2O + Digalactosylceramide → Galactose + Cerebroside | cytosol | 3.2.1.22 | - | -